One subsystem of Path2Models BMID000000140690, a genome-scale metabolic model of Planctomyces limnophilus (strain ATCC 43296 / DSM 3776 / IFAM 1008 / 290): 19 reactions and 18 genes.
The model assigns no subsystems; reactions are grouped by the KEGG pathway of their KEGG reaction, so a group may be only a fragment of its pathway. Arrows are two-way because the pipeline did not curate directions.

reaction | equation | compartment | EC | gene rule | PMID
protoheme IX farnesyltransferase | H2O + heme b + Farnesyl diphosphate <-> diphosphate(3-) + ferroheme o | intracellular | 2.5.1.- | Plim_2955 | -
R07412 | ferroheme o <-> heme a | intracellular | - | Plim_2956 | -
L-glutamate:tRNA(Glu) ligase (AMP-forming) | ATP + L-glutamate + tRNA(Glu) <-> diphosphate(3-) + AMP + L-glutamyl-tRNA(Glu) | intracellular | 6.1.1.17, 6.1.1.24 | Plim_2659 or Plim_3343 | -
L-glutamate-semialdehyde: NADP+ oxidoreductase(L-glutamyl-tRNA(Glu)-forming) | H(+) + NADPH + L-glutamyl-tRNA(Glu) <-> (S)-4-amino-5-oxopentanoic acid zwitterion + NADP(+) + tRNA(Glu) | intracellular | 1.2.1.70 | Plim_1296 | -
(S)-4-Amino-5-oxopentanoate 4,5-aminomutase | 5-aminolevulinate <-> (S)-4-amino-5-oxopentanoic acid zwitterion | intracellular | 5.4.3.8 | Plim_2747 | -
protoheme ferro-lyase (protoporphyrin-forming) | 2 H(+) + heme b <-> Fe(2+) + Protoporphyrin | intracellular | 4.99.1.1 | Plim_1905 | -
Magnesium-protoporphyrin IX chelatase | H2O + ATP + Mg(2+) + Protoporphyrin <-> 3 H(+) + ADP + phosphate + Mg-protoporphyrin | intracellular | 6.6.1.1 | Plim_1164 | -
protoporphyrinogen-IX:oxygen oxidoreductase | 3 hydrogen peroxide + Protoporphyrin <-> protoporphyrinogen(2-) + 3 dioxygen | intracellular | 1.3.3.4 | Plim_2286 | -
Coproporphyrinogen:oxygen oxidoreductase(decarboxylating) | 2 H(+) + dioxygen + coproporphyrinogen III(4-) <-> 2 CO(2) + 2 H2O + protoporphyrinogen(2-) | intracellular | 1.3.3.3 | Plim_0144 or Plim_0691 | -
coproporphyrinogen-III:S-adenosyl-L-methionine oxidoreductase(decarboxylating) | 2 CO(2) + 2 5'-deoxyadenosine + protoporphyrinogen(2-) + 2 L-methionine zwitterion <-> 2 S-adenosyl-L-methionine + coproporphyrinogen III(4-) | intracellular | 1.3.99.22 | Plim_0144 or Plim_0691 | -
S-adenosyl-L-methionine:uroporphyrin-III C-methyltransferase | H(+) + 2 S-adenosyl-L-homocysteine + dihydrosirohydrochlorin <-> 2 S-adenosyl-L-methionine + uroporphyrinogen III(8-) | intracellular | 2.1.1.107 | Plim_1555 | -
Uroporphyrinogen-III carboxy-lyase | 4 H(+) + uroporphyrinogen III(8-) <-> 4 CO(2) + coproporphyrinogen III(4-) | intracellular | 4.1.1.37 | Plim_2287 | -
Uroporphyrinogen I carboxy-lyase | 4 H(+) + uroporphyrinogen I <-> 4 CO(2) + coproporphyrinogen I | intracellular | 4.1.1.37 | Plim_2287 | -
Hydroxymethylbilane hydro-lyase(cyclizing) | H2O + uroporphyrinogen III(8-) <-> preuroporphyrinogen(8-) | intracellular | 4.2.1.75 | Plim_1555 or Plim_2288 | -
porphobilinogen:(4-[2-carboxyethyl]-3-[carboxymethyl]pyrrol-2-yl)methyltransferase (hydrolysing) | H2O + 4 porphobilinogen(1-) <-> 4 NH4(+) + preuroporphyrinogen(8-) | intracellular | 2.5.1.61, 4.2.1.24, 4.3.1.8 | Plim_3202 | -
protoporphyrinogen IX:menaquinone oxidoreductase | Protoporphyrin + 3 Menaquinol <-> protoporphyrinogen(2-) + 3 Menaquinone | intracellular | 1.3.5.3 | Plim_2286 | -
5-aminolevulinate hydro-lyase (adding 5-aminolevulinate and cyclizing; porphobilinogen-forming) | H(+) + 2 H2O + porphobilinogen(1-) <-> 2 5-aminolevulinate | intracellular | 4.2.1.24 | Plim_1546 | -
R05223 | H(+) + GMP(3-) + adenosylcobalamin <-> adenosylcobinamide-GDP + alpha-ribazole | intracellular | 2.7.8.26 | Plim_1024 | -
Nicotinate-nucleotide:dimethylbenzimidazole phospho-D-ribosyltransferase | H(+) + alpha-ribazole 5'-phosphate(2-) + nicotinate <-> 5,6-dimethylbenzimidazole + nicotinate beta-D-ribonucleotide | intracellular | 2.4.2.21 | Plim_1023 | -

Genes: Plim_0144, Plim_0691, Plim_2955, Plim_1905, Plim_1164, Plim_2286, Plim_2287, Plim_1555, Plim_2288, Plim_3202, Plim_1546, Plim_2747, Plim_1296, Plim_2659, Plim_3343, Plim_1024, Plim_1023, Plim_2956

Subsystem: Porphyrin and chlorophyll metabolism